Glycolysis / Gluconeogenesis in Ruminococcus sp. CAG:177 (metagenomic species pangenome msp_0105)
Subsystem of Gut microbiome atlas model msp_0105, a genome-scale metabolic model of Ruminococcus sp. CAG:177 (metagenomic species pangenome msp_0105). It holds 26 reactions.
The model file names no subsystems; reactions are grouped by the subsystem or pathway that their identifiers have in BiGG, VMH, KEGG or MetaCyc, so a group may be only a fragment of its pathway.

- ATP + Oxaloacetate + H+ => ADP + CO2 + Phosphoenolpyruvate in the cytosol. ATP:oxaloacetate carboxy-lyase (transphosphorylating) (EC 4.1.1.49), no gene assigned.
- ADP + Phosphoenolpyruvate => ATP + Pyruvate in the cytosol. ATP:pyruvate O2-phosphotransferase (EC 2.7.1.40), no gene assigned.
- Pyruvate + TPP + H+ => CO2 + 2-Hydroxyethyl-ThPP in the cytosol. pyruvate:thiamin diphosphate acetaldehydetransferase (EC 1.2.4.1, 2.2.1.6, 4.1.1.1), no gene assigned.
- NADH + Pyruvate + H+ => NAD + L-Lactate in the cytosol. (S)-Lactate:NAD+ oxidoreductase (EC 1.1.1.27), no gene assigned.
- CoA + Pyruvate + 2 Oxidizedferredoxin => CO2 + Acetyl-CoA + 2 H+ + 2 Reducedferredoxin in the cytosol. pyruvate:ferredoxin 2-oxidoreductase (CoA-acetylating) (EC 1.2.7.1), no gene assigned.
- Acetyl-CoA + Dihydrolipoamide <=> CoA + S-Acetyldihydrolipoamide in the cytosol. acetyl-CoA:enzyme N6-(dihydrolipoyl)lysine S-acetyltransferase (EC 2.3.1.12), no gene assigned.
- Oxaloacetate + GTP + H+ => CO2 + GDP + Phosphoenolpyruvate in the cytosol. GTP:oxaloacetate carboxy-lyase (transphosphorylating) (EC 4.1.1.32), no gene assigned.
- Oxaloacetate + H+ + ITP => CO2 + Phosphoenolpyruvate + IDP in the cytosol. ITP:oxaloacetate carboxy-lyase (transphosphorylating) (EC 4.1.1.32), no gene assigned.
- NAD + Ethanol <=> NADH + H+ + Acetaldehyde in the cytosol. Ethanol:NAD+ oxidoreductase (EC 1.1.1.1, 1.1.1.71), no gene assigned.
- H2O + NAD + Acetaldehyde => NADH + Acetate + 2 H+ in the cytosol. Acetaldehyde:NAD+ oxidoreductase (EC 1.2.1.3, 1.2.1.5), no gene assigned.
- ATP + CoA + Acetate + H+ => PPi + AMP + Acetyl-CoA in the cytosol. Acetate:CoA ligase (AMP-forming) (EC 6.2.1.1), no gene assigned.
- H2O + NADP + Acetaldehyde => NADPH + Acetate + 2 H+ in the cytosol. Acetaldehyde:NADP+ oxidoreductase (EC 1.2.1.3, 1.2.1.5, 1.2.1.4), no gene assigned.
- Glucose-1-phosphate <=> D-glucose-6-phosphate in the cytosol. alpha-D-Glucose 1-phosphate 1,6-phosphomutase (EC 5.4.2.2, 5.4.2.5), no gene assigned.
- D-glucose-6-phosphate <=> beta-D-Glucose 6-phosphate in the cytosol. alpha-D-Glucose 6-phosphate ketol-isomerase (EC 5.1.3.15, 5.3.1.9), no gene assigned.
- beta-D-Glucose 6-phosphate <=> D-fructose-6-phosphate in the cytosol. beta-D-Glucose 6-phosphate ketol-isomerase (EC 5.3.1.9), no gene assigned.
- Glyceraldehyde3-phosphate <=> Glycerone-phosphate in the cytosol. D-Glyceraldehyde-3-phosphate ketol-isomerase (EC 5.3.1.1), no gene assigned.
- NAD + Phosphate + Glyceraldehyde3-phosphate <=> NADH + 1,3-Bisphospho-D-glycerate in the cytosol. D-Glyceraldehyde-3-phosphate:NAD+ oxidoreductase(phosphorylating) (EC 1.2.1.12, 1.2.1.13, 1.2.1.59), no gene assigned.
- ADP + 1,3-Bisphospho-D-glycerate => ATP + H+ + 3-Phosphoglycerate in the cytosol. ATP:3-phospho-D-glycerate 1-phosphotransferase (EC 2.7.2.3), no gene assigned.
- 2-Phospho-D-glycerate <=> 3-Phosphoglycerate in the cytosol. 2-Phospho-D-glycerate 2,3-phosphomutase (EC 5.4.2.1, 5.4.2.4), no gene assigned.
- D-Glucose <=> beta-D-Glucose in the cytosol. alpha-D-Glucose 1-epimerase (EC 5.1.3.3), no gene assigned.
- ATP + beta-D-Glucose => ADP + beta-D-Glucose 6-phosphate in the cytosol. ATP:D-glucose 6-phosphotransferase (EC 2.7.1.1, 2.7.1.2), no gene assigned.
- D-Glucose + H+ + Protein N-pros-phosphohistidine => D-glucose-6-phosphate + Protein histidine in the cytosol. Protein-N(pai)-phosphohistidine:sugar N(pai)-phosphotransferase (EC 2.7.1.69), no gene assigned.
- H+ + Salicin + Protein N-pros-phosphohistidine => Salicin-6P + Protein histidine in the cytosol. Protein-N(pai)-phosphohistidine:sugar N(pai)-phosphotransferase (EC 2.7.1.69), no gene assigned.
- H2O + Salicin-6P => beta-D-Glucose 6-phosphate + Saligenin in the cytosol. Salicin 6-phosphate glucohydrolase (EC 3.2.1.86), no gene assigned.
- H+ + Ursin + Protein N-pros-phosphohistidine => Arbutin-6P + Protein histidine in the cytosol. Protein-N(pai)-phosphohistidine:sugar N(pai)-phosphotransferase (EC 2.7.1.69), no gene assigned.
- H2O + Arbutin-6P => Quinol + beta-D-Glucose 6-phosphate in the cytosol. Arbutin 6-phosphate glucohydrolase (EC 3.2.1.86), no gene assigned.